29361.0 (lanl/friendlyNets), a genome-scale metabolic model of Faecalimonas nexilis: subsystems with one or two reactions
The model file names no subsystems; reactions are grouped by the subsystem or pathway that their identifiers have in BiGG, VMH, KEGG or MetaCyc, so a group may be only a fragment of its pathway.

Biosynthesis of siderophore group nonribosomal peptides
1. Isochorismate pyruvate-hydrolase, EC 3.3.2.1
   H2O + Isochorismate → Pyruvate + 2,3-Dihydroxy-2,3-dihydrobenzoate  (cytosol)
   Genes: MCC3675185.1

S-adenosyl-L-methionine cycle I
1. S-ribosylhomocysteine lyase, EC 4.4.1.21
   S-Ribosylhomocysteine → Homocysteine + 4-5-dihydroxy-2-3-pentanedione  (cytosol)
   Genes: MCC3674306.1 or MCC3676907.1

(aminomethyl)phosphonate degradation
1. diphosphate phosphohydrolase, EC 3.6.1.1
   H2O + PPi → 2 Phosphate + H+  (cytosol)
   Genes: MCC3678035.1

D-arabinose degradation II
1. D-arabinose aldose-ketose-isomerase, EC 5.3.1.3
   D-Arabinose ⇌ D-Ribulose  (cytosol)
   Genes: MCC3676692.1

Taurine and hypotaurine metabolism
1. ATP:acetate phosphotransferase, EC 2.7.2.1, 2.7.2.15
   ATP + Acetate ⇌ Acetylphosphate + ADP  (cytosol)
   Genes: MCC3678780.1
2. acetyl-CoA:phosphate acetyltransferase, EC 2.3.1.8
   Phosphate + Acetyl-CoA ⇌ CoA + Acetylphosphate  (cytosol)
   Genes: MCC3678781.1

2-deoxy-D-glucose 6-phosphate degradation
1. 2-deoxy-D-gluconate 3-dehydrogenase, EC 1.1.1.125
   2-Deoxy-D-gluconate + NAD ⇌ 3-Dehydro-2-deoxy-D-gluconate + NADH + H+  (cytosol)
   Genes: MCC3676586.1

Phenylalanine metabolism
1. acetaldehyde:NAD+ oxidoreductase (CoA-acetylating), EC 1.2.1.10
   Acetaldehyde + NAD + CoA ⇌ NADH + Acetyl-CoA + H+  (cytosol)
   Genes: MCC3677033.1 or MCC3674829.1 or MCC3677033.1 or MCC3678913.1 or MCC3674829.1
2. L-Phenylalanine:2-oxoglutarate aminotransferase, EC 2.6.1.1, 2.6.1.5, 2.6.1.57
   2-Oxoglutarate + L-Phenylalanine ⇌ L-Glutamate + Phenylpyruvate  (cytosol)
   Genes: MCC3678557.1 or MCC3678558.1 or MCC3675649.1 or MCC3677745.1 or MCC3675775.1 or MCC3678558.1 or MCC3675635.1 or MCC3675069.1

Phosphonate and phosphinate metabolism
1. (2-Aminoethyl)phosphonate:pyruvate aminotransferase, EC 2.6.1.37
   Ciliatine + Pyruvate ⇌ L-Alanine + Phosphonoacetaldehyde  (cytosol)
   Genes: MCC3678291.1
2. 2-Phosphonoacetaldehyde phosphonohydrolase, EC 3.11.1.1
   Phosphonoacetaldehyde + H2O → Phosphate + H+ + Acetaldehyde  (cytosol)
   Genes: MCC3678292.1

Lipopolysaccharide biosynthesis
1. 3-Deoxy-D-manno-octulosonate-8-phosphate 8-phosphohydrolase, EC 3.1.3.45
   3-Deoxy-D-manno-octulosonate8-phosphate + H2O → KDO + Phosphate  (cytosol)
   Genes: MCC3679154.1
2. (R)-3-Hydroxytetradecanoly-[acyl-carrier-protein]:UDP-N-acetyl-glucosamine 3-O-(3-hydroxytetradecanoyl)transferase, EC 2.3.1.129
   UDP-N-acetylglucosamine + H+ + HMA → UDP-3-O-(beta-hydroxymyristoyl)-N-acetylglucosamine + ACP  (cytosol)
   Genes: MCC3678776.1 or MCC3677630.1

L-lysine biosynthesis I
1. L-Aspartate-4-semialdehyde hydro-lyase (adding pyruvate and cyclizing), EC 4.2.1.52
   L-Aspartate4-semialdehyde + Pyruvate → Dihydrodipicolinate + 2 H2O + H+  (cytosol)
   Genes: MCC3676180.1 or MCC3676433.1 or MCC3677957.1

glycerol degradation I
1. glycerol transport in/out via diffusion reversible
   Glycerol [cytosol] ⇌ Glycerol [extracellular space]
   Genes: MCC3674432.1

superpathway of phospholipid biosynthesis I (bacteria)
1. acyl-CoA:sn-glycerol-3-phosphate 1-O-acyltransferase, EC 2.3.1.15
   strcoa + Glycerol-3-phosphate → CoA + 1-octadecanoyl-sn-glycerol 3-phosphate  (cytosol)
   Genes: MCC3678504.1

Riboflavin metabolism
1. ATP:riboflavin 5'-phosphotransferase, EC 2.7.1.26
   Riboflavin + ATP → FMN + ADP + H+  (cytosol)
   Genes: MCC3676768.1
2. ATP:FMN adenylyltransferase, EC 2.7.7.2
   ATP + FMN → FAD + PPi  (cytosol)
   Genes: MCC3676768.1

superoxide radicals degradation
1. Superoxide:superoxide oxidoreductase, EC 1.15.1.1
   O2 + H2O2 → 2 O2- + 2 H+  (cytosol)
   Genes: MCC3678196.1

Ascorbate and aldarate metabolism
1. L-ascorbate 6-phosphate lactonase, EC 3.1.1.-
   L-Ascorbate 6-phosphate + H2O → 3-keto-L-gulonate-6-phosphate  (cytosol)
   Genes: MCC3677137.1

rubber biosynthesis
1. Farnesyl diphosphate:Isopentenyl diphosphate farnesyl cistransferase, EC 2.5.1.-
   Farnesyldiphosphate + Isopentenyldiphosphate → trans,trans,cis-Geranylgeranyl diphosphate + PPi + H+  (cytosol)
   Genes: MCC3674273.1 or MCC3677721.1 or MCC3674199.1

Butanoate metabolism
1. rxn02527, EC 1.1.1.-
   Butanal + NADH + H+ ⇌ n-Butanol + NAD  (cytosol)
   Genes: MCC3676146.1

glycerol degradation V
1. Phosphoenolpyruvate:glycerone phosphotransferase, EC 2.7.1.121
   Phosphoenolpyruvate + Glycerone ⇌ Pyruvate + Glycerone-phosphate  (cytosol)
   Genes: MCC3675784.1 or MCC3678546.1 or MCC3674892.1 or MCC3674906.1 or MCC3678907.1 or MCC3677650.1 or MCC3675783.1 or MCC3675782.1 or MCC3675784.1

Glutathione metabolism
1. L-cysteinylglycine dipeptidase, EC 3.4.11.1, 3.4.11.2, 3.4.11.23
   H2O + Cys-Gly ⇌ Glycine + L-Cysteine  (cytosol)
   Genes: MCC3678524.1 or MCC3675950.1 or MCC3674960.1 or MCC3674997.1 or MCC3675915.1

ATP biosynthesis
1. F(1)-ATPase, EC 3.6.3.14, 7.1.2.2
   ADP [cytosol] + Phosphate [cytosol] + 4 H+ [extracellular space] ⇌ H2O [cytosol] + ATP [cytosol] + 3 H+ [cytosol]
   Genes: MCC3677443.1 or MCC3675063.1 or MCC3675065.1 or MCC3677441.1 or MCC3678732.1 or MCC3675064.1 or MCC3677442.1 or MCC3678731.1 or ((MCC3677444.1 or MCC3678729.1 or MCC3675062.1) and (MCC3677447.1 or MCC3675059.1 or MCC3678726.1) and (MCC3678727.1 or MCC3675060.1 or MCC3677446.1) and (MCC3675058.1 or MCC3678725.1 or MCC3677448.1) and (MCC3675061.1 or MCC3677445.1 or MCC3678728.1))
2. coupling factors (F0, F1 and CF1), EC 3.6.3.14, 7.1.2.2
   ADP [cytosol] + Phosphate [cytosol] + 4 H+ [extracellular space] → H2O [cytosol] + ATP [cytosol] + 3 H+ [cytosol]

adenosylcobalamin biosynthesis II (aerobic)
1. S-adenosyl-L-methionine:uroporphyrinogen-III C-methyltransferase, EC 2.1.1.107
   S-Adenosyl-L-methionine + UroporphyrinogenIII ⇌ Precorrin 1 + S-Adenosyl-homocysteine + H+  (cytosol)
   Genes: MCC3675395.1
2. S-adenosyl-L-methionine:precorrin-1 C-methyltransferase, EC 2.1.1.107
   S-Adenosyl-L-methionine + Precorrin 1 ⇌ S-Adenosyl-homocysteine + Precorrin 2  (cytosol)
   Genes: MCC3675395.1

D-Alanine metabolism
1. alanine racemase, EC 5.1.1.1
   L-Alanine ⇌ D-Alanine  (cytosol)
   Genes: MCC3675690.1 or MCC3674589.1
2. D-AlanineD-Alanine ligase (ADP-forming), EC 6.3.2.4
   ATP + 2 D-Alanine → ADP + Phosphate + H+ + Ala-Ala  (cytosol)
   Genes: MCC3675575.1 or MCC3674708.1

superpathway of methylglyoxal degradation
1. D-lactate dehydrogenase, EC 1.1.-.-, 1.1.2.4, 1.1.5.-
   D-Lactate + Ubiquinone-8 → Pyruvate + Ubiquinol-8  (cytosol)
   Genes: MCC3677715.1

aerobic respiration I (cytochrome c)
1. dihydronicotinamide adenine dinucleotide-coenzyme Q reductase, EC 1.6.5.2, 1.6.5.3, 1.6.5.9
   NADH + H+ + Ubiquinone-8 → NAD + Ubiquinol-8  (cytosol)
   Genes: MCC3675969.1

ophiobolin F biosynthesis
1. geranylgeranyl-diphosphate:isopentenyl-diphosphate transtransferase, EC 2.5.1.81
   Geranylgeranyl diphosphate + Isopentenyldiphosphate → pendp + PPi + H+  (cytosol)
   Genes: MCC3674451.1 or MCC3677204.1

Selenocompound metabolism
1. ATP:selenide, water phosphotransferase, EC 2.7.9.3
   Selenide + H2O + ATP → Selenophosphate + Phosphate + AMP + 2 H+  (cytosol)
   Genes: MCC3676190.1 or MCC3674781.1

L-ascorbate degradation I (bacterial, anaerobic)
1. L-ascorbate transport via PEP:Pyr PTS (periplasm)
   L-Ascorbate [extracellular space] + Phosphoenolpyruvate [cytosol] ⇌ Pyruvate [cytosol] + L-Ascorbate 6-phosphate [cytosol]
   Genes: MCC3677134.1 or MCC3677135.1

Aminobenzoate degradation
1. 4-Nitrophenyl phosphate phosphohydrolase, EC 3.1.3.1, 3.1.3.2, 3.1.3.41
   4-Nitrophenyl phosphate + H2O → PNP + Phosphate  (cytosol)
   Genes: MCC3676327.1

9-decynoate biosynthesis
1. acyl-[acyl-carrier-protein] synthetase  (n-C10:0), EC 6.2.1.20
   Decanoate + ATP + ACP → PPi + AMP + H+ + Decanoyl-ACP  (cytosol)
   Genes: MCC3678776.1 or MCC3677630.1

sedoheptulose bisphosphate bypass
1. ATP:Sedoheptulose 7-phosphate 1-phosphotransferase, EC 2.7.1.11
   ATP + Sedoheptulose7-phosphate → ADP + H+ + Sedoheptulose 1,7-bisphosphate  (cytosol)
   Genes: MCC3675235.1 or MCC3675562.1 or MCC3675949.1 or MCC3674725.1 or MCC3678525.1

Xylene degradation
1. propanal:NAD+ oxidoreductase (CoA-acylating), EC 1.2.1.-, 1.2.1.87
   NAD + CoA + Propanal ⇌ NADH + H+ + Propionyl-CoA  (cytosol)
   Genes: MCC3676572.1

superpathway of fucose and rhamnose degradation
1. RXN0-5306, EC 5.1.3.-, 5.1.3.32
   alpha-L-Rhamnose ⇌ beta-L-Rhamnose  (cytosol)
   Genes: MCC3676733.1
2. RXN0-5298, EC 5.1.3.-, 5.1.3.29
   6-deoxy-alpha-L-galactopyranose ⇌ 6-deoxy-beta-L-galactopyranose  (cytosol)
   Genes: MCC3676691.1

thiamine diphosphate biosynthesis I (E. coli)
1. thiamin phosphate synthase, EC 2.5.1.3
   (2R,5Z)-4-methyl-5-[2-(phosphonatooxy)ethylidene]-2,5-dihydro-1,3-thiazole-2-carboxylate + 2 H+ + 4-Amino-2-methyl-5-diphosphomethylpyrimidine → CO2 + PPi + Thiamine phosphate  (cytosol)
   Genes: MCC3677864.1

reductive acetyl coenzyme A pathway I (homoacetogenic bacteria)
1. rxn40505_c0, EC 1.2.7.4
   2 Oxidized-ferredoxins + H2O + CO ⇌ 2 Reduced-ferredoxins + CO2 + 3 H+  (cytosol)
   Genes: MCC3678717.1 or MCC3674750.1

methylerythritol phosphate pathway I
1. rxn43581_c0, EC 1.17.7.3
   Oxidized-flavodoxins + H2O + 1-Hydroxy-2-methyl-2-butenyl 4-diphosphate ⇌ Reduced-flavodoxins + 2 H+ + 2-C-methyl-D-erythritol2-4-cyclodiphosphate  (cytosol)
   Genes: MCC3678553.1

glycogen degradation I
1. maltodextrin phosphorylase, EC 2.4.1.1
   Phosphate + Maltotetraose → Glucose-1-phosphate + Amylotriose  (cytosol)
   Genes: MCC3677611.1 or MCC3677539.1

Lysine degradation
1. 6-Amino-2-oxohexanoate cyclation
   2-Oxo-6-aminocaproate → delta1-Piperideine-2-carboxylate + H2O + H+  (cytosol)

Tryptophan metabolism
1. rxn02989
   2-Amino-3-carboxymuconate semialdehyde → H2O + Quinolinate  (cytosol)

L-lysine degradation VII
1. RXN-8243
   H2O2 + 2-Oxo-6-aminocaproate → H2O + CO2 + 5-Aminopentanoate  (cytosol)

poly(ribitol phosphate) wall teichoic acid biosynthesis I (B. subtilis)
1. UDP-N-acetyl-D-mannosamine:N-acetyl-beta-D-glucosaminyldiphosphoundecaprenol beta-1,4-N-acetylmannosaminyltransferase, EC 2.4.1.187
   Undecaprenyl diphospho N-acetyl-glucosamine + UDP-N-acetyl-D-mannosamine → N-Acetyl-beta-D-mannosaminyl-1,4-N-acetyl-D- glucosaminyldiphosphoundecaprenol + UDP  (cytosol)

enterobacterial common antigen biosynthesis
1. UDP-N-acetyl-D-glucosamine:undecaprenyl-phosphate N-acetyl-D-glucosamine phosphotransferase, EC 2.7.8.33
   UDP-N-acetylglucosamine + Undecaprenylphosphate → UMP + Undecaprenyl diphospho N-acetyl-glucosamine  (cytosol)

pyridoxal 5'-phosphate biosynthesis II
1. pyridoxal 5'-phosphate synthase (glutamine hydrolyzing), EC 4.3.3.6
   L-Glutamine + ribose-5-phosphate + Glyceraldehyde3-phosphate → 3 H2O + Phosphate + Pyridoxal phosphate + L-Glutamate + H+  (cytosol)

Tyrosine metabolism
1. L-tyrosine:pyruvate aminotransferase, EC 2.6.1.58
   Pyruvate + L-Tyrosine → L-Alanine + p-hydroxyphenylpyruvate  (cytosol)

L-histidine degradation V
1. rxn45106_c0, EC 2.6.1.58
   Pyruvate + L-Histidine → L-Alanine  (cytosol)

mixed acid fermentation
1. phosphate:oxaloacetate carboxy-lyase (phosphorylating), EC 4.1.1.31
   Phosphate + Oxaloacetate → Phosphoenolpyruvate + H2CO3  (cytosol)

assimilatory sulfate reduction II
1. SULFITE-REDUCTASE-FERREDOXIN-RXN, EC 1.8.7.1
   3 H2O + H2S + 6 Oxidized-ferredoxins → 6 H+ + Sulfite + 6 Reduced-ferredoxins  (cytosol)

L-cysteine degradation II
1. rxn47875_c0
   L-Cysteine → H+ + H2S + Dehydroalanine  (cytosol)